pentalenolactone biosynthesis in an organism or community that the file does not name
Subsystem of metacyc_16_0_correct_with_REVERSE (sthiele/pyasp), a genome-scale metabolic model of an organism or community that the file does not name. It holds 10 reactions.
The model file names no subsystems; reactions are grouped by the subsystem or pathway that their identifiers have in BiGG, VMH, KEGG or MetaCyc, so a group may be only a fragment of its pathway.

- (2E,6E)-farnesyl diphosphate: C15H25O7P2 -> pentalenene: C15H24 + diphosphate: HO7P2 in the CCO-CYTOSOL. 2-trans,6-trans-farnesyldiphosphate diphosphate-lyase (cyclizing,, no gene assigned.
- pentalenene: C15H24 + NADPH: C21H26N7O17P3 + H+: H + oxygen: O2 -> pentalen-13-ol: C15H24O + NADP+: C21H25N7O17P3 + H2O: H2O in the CCO-CYTOSOL. PtlI, no gene assigned.
- pentalen-13-ol: C15H24O + NADPH: C21H26N7O17P3 + H+: H + oxygen: O2 -> pentalen-13-al: C15H22O + NADP+: C21H25N7O17P3 + 2 H2O: H2O in the CCO-CYTOSOL. PtlI, no gene assigned.
- pentalen-13-al: C15H22O + NADPH: C21H26N7O17P3 + oxygen: O2 -> 1-deoxypentalenate: C15H21O2 + NADP+: C21H25N7O17P3 + H2O: H2O in the CCO-CYTOSOL. RXN-12652, no gene assigned.
- 1-deoxypentalenate: C15H21O2 + 2-oxoglutarate: C5H4O5 + oxygen: O2 -> 11beta-hydroxy-1-deoxypentalenate: C15H21O3 + succinate: C4H4O4 + CO2: CO2 in the CCO-CYTOSOL. 1-deoxypentalenate dioxygenase, no gene assigned.
- 11beta-hydroxy-1-deoxypentalenate: C15H21O3 + NAD+: C21H26N7O14P2 -> 1-deoxy-11-oxopentalenate: C15H19O3 + NADH: C21H27N7O14P2 + H+: H in the CCO-CYTOSOL. 11beta-hydroxy-1-deoxypentalante dehydrogenase, no gene assigned.
- 1-deoxy-11-oxopentalenate: C15H19O3 + oxygen: O2 + NADPH: C21H26N7O17P3 + H+: H -> pentalenolactone D: C15H19O4 + H2O: H2O + NADP+: C21H25N7O17P3 in the CCO-CYTOSOL. 1-deoxy-11-oxopentalenate oxygenase, no gene assigned.
- pentalenolactone D: C15H19O4 + oxygen: O2 + 2-oxoglutarate: C5H4O5 -> pentalenolactone E: C15H17O4 + succinate: C4H4O4 + CO2: CO2 + H2O: H2O in the CCO-CYTOSOL. pentalenolactone D dioxygenase, no gene assigned.
- pentalenolactone E: C15H17O4 + oxygen: O2 + 2-oxoglutarate: C5H4O5 -> pentalenolactone F: C15H17O5 + succinate: C4H4O4 + CO2: CO2 in the CCO-CYTOSOL. pentalenolactone E dioxygenase, no gene assigned.
- pentalenolactone F: C15H17O5 + oxygen: O2 + NADPH: C21H26N7O17P3 -> pentalenolactone: C15H15O5 + NADP+: C21H25N7O17P3 + 2 H2O: H2O in the CCO-CYTOSOL. pentalenolactone F oxygenase, no gene assigned.